Phenylalanine metabolism in Chlamydia trachomatis L2b/795
Subsystem of Path2Models BMID000000142205, a genome-scale metabolic model of Chlamydia trachomatis L2b/795. It holds 1 reaction and 1 gene.
The model assigns no subsystems; reactions are grouped by the KEGG pathway of their KEGG reaction, so a group may be only a fragment of its pathway. Arrows are two-way because the pipeline did not curate directions.

- 2-oxoglutarate + L-phenylalanine ⇌ keto-phenylpyruvate + L-glutamate in the intracellular. L-Phenylalanine:2-oxoglutarate aminotransferase (EC 2.6.1.1, 2.6.1.24, 2.6.1.42, 2.6.1.5, 2.6.1.57, 2.6.1.58, 2.6.1.60, 2.6.1.7, 2.6.1.9), encoded by MetaCyc_GJU4_672_MONOMER. KEGG R00694.